A KEGG organism pathway
Organism: Corynebacterium pseudotuberculosis 267 (Prokaryotes > Bacteria > Actinomycetota > Corynebacterium)
Genes are placed on KEGG's reference pathway by orthology. The organism may not use every step.

## Reactions
- Palmitoyl-CoA => Hexadecanoic acid. Palmitoyl-CoA + H2O <=> CoA + Hexadecanoic acid (R01274, EC 3.1.2.20). Catalysed by acyl-CoA thioesterase II: tesB (Cp267_1232).
- Links Stearoyl-CoA and Oleoyl-CoA. Stearoyl-CoA + NADPH + H+ + Oxygen <=> Oleoyl-CoA + NADP+ + 2 H2O (R12048, EC 1.14.19.-). Catalysed by NADPH-dependent stearoyl-CoA 9-desaturase: desA3 (Cp267_0548); stearoyl-CoA 9-desaturase NADPH oxidoreductase: Cp267_0547.

Name of this pathway: Biosynthesis of unsaturated fatty acids - Corynebacterium pseudotuberculosis 267
KEGG pathway cor01040
Class: Metabolism > Lipid metabolism
